One subsystem of 29382.24 (emmamglass/PATHGENN), a genome-scale metabolic model of Staphylococcus cohnii: 3 reactions and 2 genes.
The model file names no subsystems; reactions are grouped by the subsystem or pathway that their identifiers have in BiGG, VMH, KEGG or MetaCyc, so a group may be only a fragment of its pathway.
Identifiers like stre:GZL_08371 are KEGG genes, often of other species, which seem to stand in for this genome's matching genes.

1. R09307
   (S)-Hemiketal → (S)-4-(3'-acetyl-5'-hydroxy-4'-oxo-1',4'-dihydronapthalen-2'-yl)-3-hydroxybutanoate  (cytosol)
   Genes: stre:GZL_08371

2. R09308, EC 4.2.1.-
   (S)-Hemiketal → (S)-DNPA + H2O  (cytosol)
   Genes: stre:GZL_08371

3. rxn04527
   (S)-DNPA + 2 H+ ⇌ 5-Deoxodihydrokalafungin  (cytosol)
   Genes: sdv:BN159_2506

Genes: stre:GZL_08371, sdv:BN159_2506

Subsystem: Biosynthesis of type II polyketide products